AGORA2 Escherichia coli KTE114: Pyruvate metabolism
Organism: Escherichia coli KTE114
23 reactions and 35 genes.

reaction | equation | compartment | EC | gene rule | PMID
acetaldehyde dehydrogenase (acetylating) | Acetaldehyde + CoA + NAD+ <-> Acetyl-CoA + H+ + NADH | cytosol | 1.2.1.10 | WC5_RS00890 or WC5_RS04070 | -
Acetyl-CoA:carbon-dioxide ligase (ADP-forming) | Acetyl-CoA + Carboxybiotin-carboxyl-carrier protein -> Holocarboxylase (biotin covalent bound to Lys residue of apoC) + Malonyl-CoA | cytosol | 6.4.1.2 | WC5_RS01360 and WC5_RS10955 | -
Pyruvate-flavodoxin oxidoreductase (EC 1.2.7.-) | Acetyl-CoA + CO2 + Reduced ferredoxin <-> CoA + Oxidized ferredoxin + H+ + Pyruvate | cytosol | 1.2.7.1 | WC5_RS04815 | -
D-Lactate Dehydrogenase | D-lactate + NAD+ <-> H+ + NADH + Pyruvate | cytosol | 1.1.1.28 | WC5_RS04830 or WC5_RS02285 | -
pyruvate formate lyase | CoA + Pyruvate -> Acetyl-CoA + Formate | cytosol | 2.3.1.54 | (WC5_RS08205 or WC5_RS15955 or WC5_RS17700) or (WC5_RS15960 or WC5_RS07770 or WC5_RS08200) | -
phosphotransacetylase | Acetyl-CoA + phosphate <-> Acetyl phosphate + CoA | cytosol | 2.3.1.8 | WC5_RS01455 | -
acetate kinase | Acetate + ATP <-> Acetyl phosphate + ADP | cytosol | 2.7.2.1 | WC5_RS01460 or WC5_RS17695 | -
acylphosphatase (2) | Acetyl phosphate + H2O -> Acetate + H+ + phosphate | cytosol | 3.6.1.7 | WC5_RS07445 | -
pyruvate oxidase | H2O + Pyruvate + Ubiquinone-8 -> Acetate + CO2 + Ubiquinol-8 | cytosol | 1.2.2.2 | WC5_RS07950 | -
2-Oxogluterate synthase | CO2 + NADH + Succinyl-CoA -> 2-Oxoglutarate + CoA + NAD+ | cytosol | 1.2.4.2, 1.8.1.4, 2.3.1.61 | WC5_RS08655 or WC5_RS08650 | -
alcohol dehydrogenase (glycerol) | D-Glyceraldehyde + H+ + NADH <-> Glycerol + NAD+ | cytosol | 1.1.1.1 | WC5_RS10420 or WC5_RS04070 or WC5_RS24700 or WC5_RS05125 or WC5_RS15660 | -
Lactaldehyde Dehydrogenase | H2O + (S)-lactaldehyde + NAD+ -> 2 H+ + L-lactate + NADH | cytosol | 1.2.1.22 | WC5_RS15665 or WC5_RS15680 | -
L-Lactate dehydrogenase, irreversible | 2 Ferricytochrome c + L-lactate -> 2 Ferrocytochrome C + 2 H+ + Pyruvate | cytosol | - | WC5_RS15580 | -
L-Lactate dehydrogenase (ubiquinone) | L-lactate + Ubiquinone-8 -> Pyruvate + Ubiquinol-8 | cytosol | 1.1.2.3 | WC5_RS15580 | -
L-Lactate dehydrogenase (menaquinone) | L-lactate + Menaquinone 8 -> Menaquinol 8 + Pyruvate | cytosol | 1.1.2.3 | WC5_RS15580 | -
Malic Enzyme (NADP) | L-malate + NADP+ -> CO2 + NADPH + Pyruvate | cytosol | 1.1.1.40 | WC5_RS00850 | -
phosphoenolpyruvate carboxylase, reversible | H+ + Oxaloacetate + phosphate <-> CO2 + H2O + Phosphoenolpyruvate | cytosol | 4.1.1.31 | WC5_RS15980 | -
Dihydroxyacetone phosphotransferase | glycerone + Phosphoenolpyruvate -> Dihydroxyacetone phosphate + Pyruvate | cytosol | 2.7.1.121 | WC5_RS03880 or WC5_RS03880 or WC5_RS03880 or WC5_RS03885 or WC5_RS03880 or WC5_RS03890 | -
Methylglyoxal Synthase | Dihydroxyacetone phosphate -> methylglyoxal + phosphate | cytosol | 4.2.3.3 | WC5_RS07470 | -
Lactoylglutathione Lyase | Reduced glutathione + methylglyoxal -> (R)-S-lactoylglutathionate(1-) | cytosol | 4.4.1.5 | WC5_RS05685 | -
Hydroxyacylglutathione Hydrolase | H2O + (R)-S-lactoylglutathionate(1-) -> Reduced glutathione + H+ + D-lactate | cytosol | 3.1.2.6 | WC5_RS10820 | -
D-Lactate dehydrogenase irreversible | 2 Ferricytochrome c + D-lactate -> 2 Ferrocytochrome C + 2 H+ + Pyruvate | cytosol | 1.1.2.4, 1.1.2.5 | WC5_RS04830 or WC5_RS02285 | -
D-lactate dehydrogenase | D-lactate + Ubiquinone-8 -> Pyruvate + Ubiquinol-8 | cytosol | 1.1.2.4 | WC5_RS02285 or WC5_RS04830 | -